Path2Models BMID000000142089: Ethylbenzene degradation
Organism: Xylella fastidiosa (strain GB514)
1 reaction and 1 gene.
The model assigns no subsystems; reactions are grouped by the KEGG pathway of their KEGG reaction, so a group may be only a fragment of its pathway. Arrows are two-way because the pipeline did not curate directions.

reaction | equation | compartment | EC | gene rule | PMID
R05440 | H(+) + NADH(2-) + ethylbenzene + dioxygen <-> cis-1,2-dihydro-3-ethylcatechol + NAD(+) | intracellular | 1.14.12.- | XFLM_09040 | -